# Valine, leucine and isoleucine degradation - Xanthomonas sp. CFBP 8443
KEGG pathway xaf00280
Organism: Xanthomonas sp. CFBP 8443 (Prokaryotes > Bacteria > other Gammaproteobacteria > Xanthomonas)
The steps and any description are KEGG's general ones. This genome's genes are matched to them by orthology.
Only part of this genome's gene assignments is listed here.
Class: Metabolism > Amino acid metabolism

[Reactions]
4-Methyl-2-oxopentanoate + Thiamin diphosphate => 3-Methyl-1-hydroxybutyl-ThPP. 4-Methyl-2-oxopentanoate + Thiamin diphosphate <=> 3-Methyl-1-hydroxybutyl-ThPP + CO2 (R07601, EC 1.2.4.4). Catalysed by 2-oxoisovalerate dehydrogenase E1 component subunit alpha: pdhA (NUG20_02325).
3-Methyl-1-hydroxybutyl-ThPP + Enzyme N6-(lipoyl)lysine <=> [Dihydrolipoyllysine-residue (2-methylpropanoyl)transferase] S-(3-methylbutanoyl)dihydrolipoyllysine + Thiamin diphosphate (R07602, EC 1.2.4.4). Catalysed by 2-oxoisovalerate dehydrogenase E1 component subunit alpha: pdhA.
Enzyme N6-(dihydrolipoyl)lysine => Enzyme N6-(lipoyl)lysine. Enzyme N6-(dihydrolipoyl)lysine + NAD+ <=> Enzyme N6-(lipoyl)lysine + NADH + H+ (R07618, EC 1.8.1.4). Catalysed by dihydrolipoyl dehydrogenase: lpdA (NUG20_03630), lpdA (NUG20_12325).
L-Leucine <=> 4-Methyl-2-oxopentanoate. L-Leucine + H2O + NAD+ <=> 4-Methyl-2-oxopentanoate + Ammonia + NADH + H+ (R01088, EC 1.4.1.9). Catalysed by leucine dehydrogenase: NUG20_07435.
3-Methyl-2-oxobutanoic acid + Thiamin diphosphate => 2-Methyl-1-hydroxypropyl-ThPP. 3-Methyl-2-oxobutanoic acid + Thiamin diphosphate <=> 2-Methyl-1-hydroxypropyl-ThPP + CO2 (R07599, EC 1.2.4.4). Catalysed by 2-oxoisovalerate dehydrogenase E1 component subunit alpha: pdhA.
2-Methyl-1-hydroxypropyl-ThPP + Enzyme N6-(lipoyl)lysine <=> [Dihydrolipoyllysine-residue (2-methylpropanoyl)transferase] S-(2-methylpropanoyl)dihydrolipoyllysine + Thiamin diphosphate (R07600, EC 1.2.4.4). Catalysed by 2-oxoisovalerate dehydrogenase E1 component subunit alpha: pdhA.
(S)-3-Methyl-2-oxopentanoic acid + Thiamin diphosphate => 2-Methyl-1-hydroxybutyl-ThPP. (S)-3-Methyl-2-oxopentanoic acid + Thiamin diphosphate <=> 2-Methyl-1-hydroxybutyl-ThPP + CO2 (R07603, EC 1.2.4.4). Catalysed by 2-oxoisovalerate dehydrogenase E1 component subunit alpha: pdhA.
Enzyme N6-(lipoyl)lysine + 2-Methyl-1-hydroxybutyl-ThPP => [Dihydrolipoyllysine-residue (2-methylpropanoyl)transferase] S-(2-methylbutanoyl)dihydrolipoyllysine + Thiamin diphosphate. 2-Methyl-1-hydroxybutyl-ThPP + Enzyme N6-(lipoyl)lysine <=> [Dihydrolipoyllysine-residue (2-methylpropanoyl)transferase] S-(2-methylbutanoyl)dihydrolipoyllysine + Thiamin diphosphate (R07604, EC 1.2.4.4). Catalysed by 2-oxoisovalerate dehydrogenase E1 component subunit alpha: pdhA.
2-Methylacetoacetyl-CoA => Propanoyl-CoA + Acetyl-CoA. Propanoyl-CoA + Acetyl-CoA <=> CoA + 2-Methylacetoacetyl-CoA (R00927, EC 2.3.1.16). Catalysed by acetyl-CoA acyltransferase: NUG20_11710.
Acetyl-CoA <=> Acetoacetyl-CoA. 2 Acetyl-CoA <=> CoA + Acetoacetyl-CoA (R00238, EC 2.3.1.16, 2.3.1.9). Catalysed by acetyl-CoA C-acetyltransferase: NUG20_07425; acetyl-CoA acyltransferase: NUG20_11710.
L-Valine <=> 3-Methyl-2-oxobutanoic acid. L-Valine + H2O + NAD+ <=> 3-Methyl-2-oxobutanoic acid + Ammonia + NADH + H+ (R01434, EC 1.4.1.9). Catalysed by leucine dehydrogenase: NUG20_07435.
2-Methyl-3-oxopropanoate => Propanoyl-CoA. 2-Methyl-3-oxopropanoate + CoA + NAD+ <=> Propanoyl-CoA + CO2 + NADH + H+ (R00922, EC 1.2.1.27). Catalysed by malonate-semialdehyde dehydrogenase (acetylating) / methylmalonate-semialdehyde dehydrogenase: NUG20_13555.

[Modules complete in this genome]
Leucine degradation, leucine => acetoacetate + acetyl-CoA (M00036)
